Path2Models BMID000000141607: Zeatin biosynthesis
Organism: Helicobacter pylori (strain Shi470)
1 reaction and 1 gene.
The model assigns no subsystems; reactions are grouped by the KEGG pathway of their KEGG reaction, so a group may be only a fragment of its pathway. Arrows are two-way because the pipeline did not curate directions.

1. delta2-isopentenyl-diphosphate:tRNA isopentenyltransferase (MNXR59223_i), EC 2.5.1.75, 2.5.1.8
   Dimethylallyl diphosphate + polynucleotide <=> diphosphate(3-) + tRNA containing 6-isopentenyladenosine  (intracellular)
   Genes: HPSH_07210